One subsystem of Burkholderia.gladioli_6_model (LanCong07/maize), a genome-scale metabolic model of Burkholderia gladioli: 11 reactions and 4 genes.
The model file names no subsystems; reactions are grouped by the subsystem or pathway that their identifiers have in BiGG, VMH, KEGG or MetaCyc, so a group may be only a fragment of its pathway.

- Hydrogen sulfide + 2 O2 -> 2 H+ + Sulfate in the cytosol. Hydrogen sulfide oxidation, spontaneous (no gene).
- ATP [cytosol] + H2O [cytosol] + Potassium [periplasm] -> ADP [cytosol] + H+ [cytosol] + Potassium [cytosol] + Phosphate [cytosol]. Potassium ABC transporter (periplasm) (EC 3.6.3.10, 3.6.3.12), encoded by bin2_fa_9.
- 3 H+ [periplasm] + 2 Sodium [cytosol] -> 3 H+ [cytosol] + 2 Sodium [periplasm]. Sodium proton antiporter (H:NA is 1.5) (periplasm), no gene assigned.
- H+ [periplasm] + Phosphate [periplasm] -> H+ [cytosol] + Phosphate [cytosol]. Phosphate reversible transport via symport (periplasm), encoded by bin2_fa_50.
- Menaquinol 8 + Selenate -> H2O + Menaquinone 8 + Selenite in the cytosol. Selenate reductase, encoded by bin2_fa_68.
- 2 H+ [periplasm] + Magnesium [cytosol] -> 2 H+ [cytosol] + Magnesium [periplasm]. Magnesium (Mg+2) transport in/out via proton antiport (periplasm), no gene assigned.
- ATP [cytosol] + H2O [cytosol] + Magnesium [periplasm] -> ADP [cytosol] + H+ [cytosol] + Magnesium [cytosol] + Phosphate [cytosol]. Magnesium (Mg+2) ABC transporter (ubtake, periplasm) (EC 3.6.3.2), encoded by bin2_fa_7.
- ATP [cytosol] + H2O [cytosol] + Nickel [cytosol] -> ADP [cytosol] + H+ [cytosol] + Nickel [periplasm] + Phosphate [cytosol]. Nickle (Ni+2) ABC transporter (periplasm) (EC 3.6.3.24), no gene assigned.
- ATP [cytosol] + H2O [cytosol] + Nickel [periplasm] -> ADP [cytosol] + H+ [cytosol] + Nickel [cytosol] + Phosphate [cytosol]. Nickel transport via ABC system (uptake, periplasm) (EC 3.6.3.24), encoded by bin2_fa_7.
Boundary reactions, extracellular space, both ways: Selenite; Selenate.

Subsystem: Inorganic Ion Transport and Metabolism